One subsystem of 1003201.3 (emmamglass/ProbioticsAndWomensHealth), a genome-scale metabolic model of Rickettsia typhi str. TH1527: 4 reactions and 1 gene.
The model file names no subsystems; reactions are grouped by the subsystem or pathway that their identifiers have in BiGG, VMH, KEGG or MetaCyc, so a group may be only a fragment of its pathway.
Identifiers like mtv:RVBD_0781 are KEGG genes, often of other species, which seem to stand in for this genome's matching genes.

- 2 p-hydroxyphenylpyruvate + O2 => 2 4-Hydroxyphenylacetate + 2 CO2 in the cytosol. 4-Hydroxyphenylpyruvate:oxygen oxidoreductase (decarboxylating) (EC 1.2.3.13), no gene assigned.
- 2 L-Tyrosine + O2 => 2 L-Dopa in the cytosol. 1,2-Benzenediol:oxygen oxidoreductase (EC 1.10.3.1), no gene assigned.
- L-Dopa + O2 => 4-(L-Alanin-3-yl)-2-hydroxy-cis,cis-muconate 6-semialdehyde + H+ in the cytosol. 3,4-Dihydroxy-L-Phenylalanine:Oxygen 4,5-Oxidoreductase (Recyclizing) (EC 1.13.11.-, 1.13.11.29), encoded by mtv:RVBD_0781.
- O2 + 2 L-Dopa => 2 Dopaquinone + 2 H2O in the cytosol. 3,4-Dihydroxy-L-Phenylalanine:Oxygen Oxidoreductase (EC 1.10.3.1), no gene assigned.

Subsystem: Tyrosine metabolism